Nucleotide salvage pathway in Capnocytophaga sputigena ATCC 33612
Subsystem of AGORA 1.03 Capnocytophaga sputigena ATCC 33612, a genome-scale metabolic model of Capnocytophaga sputigena ATCC 33612. It holds 3 reactions and 2 genes.

- Adenine + 5-Phospho-alpha-D-ribose 1-diphosphate => AMP + Diphosphate in the cytosol. Adenine Phosphoribosyltransferase (EC 2.4.2.7, 2.4.2.8), encoded by g.2243.peg.1610.
- Hypoxanthine + 5-Phospho-alpha-D-ribose 1-diphosphate => IMP + Diphosphate in the cytosol. Hypoxanthine Phosphoribosyltransferase (Hypoxanthine) (EC 2.4.2.8), no gene assigned.
- 5-Phospho-alpha-D-ribose 1-diphosphate + uracil => Diphosphate + UMP in the cytosol. uracil phosphoribosyltransferase (EC 2.4.2.9), encoded by g.2243.peg.1937 and g.2243.peg.1937.